Alanine and Aspartate Metabolism in an organism or community that the file does not name
Subsystem of SRR9205822.asm1 (Gibbons-Lab/2021_microbiome_course_data), a genome-scale metabolic model of an organism or community that the file does not name. It holds 9 reactions and 13 genes.
The model file names no subsystems; reactions are grouped by the subsystem or pathway that their identifiers have in BiGG, VMH, KEGG or MetaCyc, so a group may be only a fragment of its pathway.

- L-Alanine <-> D-Alanine in the cytosol. Alanine racemase (EC 5.1.1.1), encoded by k141_32_99 or k141_68_85.
- 2-Oxoglutarate + L-Alanine <-> L-Glutamate + Pyruvate in the cytosol. L-alanine transaminase (EC 2.6.1.2), encoded by k141_54_16 or k141_71_161 or k141_95_185.
- 2-Oxoglutarate + L-Aspartate <-> L-Glutamate + Oxaloacetate in the cytosol. Aspartate transaminase (EC 2.6.1.1), encoded by k141_71_161 or k141_71_94 or k141_95_185.
- L-Asparagine + H2O -> L-Aspartate + Ammonium in the periplasm. L-asparaginase (EC 3.5.1.1, 3.5.1.38, 3.5.5.4), encoded by k141_73_52 or k141_9_261.
- L-Asparagine + H2O -> L-Aspartate + Ammonium in the cytosol. L-asparaginase (EC 3.5.1.1, 3.5.1.38, 3.5.5.4), encoded by k141_40_106 or k141_73_52 or k141_9_261.
- L-Aspartate + ATP + L-Glutamine + H2O -> AMP + L-Asparagine + L-Glutamate + H+ + Diphosphate in the cytosol. Asparagine synthase (glutamine-hydrolysing) (EC 6.3.5.4), encoded by k141_40_106 or k141_9_237.
- L-Aspartate + ATP + Ammonium -> AMP + L-Asparagine + H+ + Diphosphate in the cytosol. Asparagine synthetase (EC 6.3.1.1, 6.3.5.4), encoded by k141_63_45 or k141_73_52 or k141_9_237.
- L-Aspartate + H2O + O2 -> Hydrogen peroxide + Ammonium + Oxaloacetate in the cytosol. L-aspartate oxidase (EC 1.4.3.16, 1.4.3.2), encoded by k141_83_62.
- L-Aspartate -> Fumarate + Ammonium in the cytosol. L-aspartase (EC 4.3.1.1), encoded by k141_73_54.

Genes: k141_32_99, k141_68_85, k141_54_16, k141_71_161, k141_95_185, k141_40_106, k141_73_52, k141_9_261, k141_9_237, k141_63_45, k141_83_62, k141_73_54, k141_71_94